iFF708 (Sophlechim/Modelagem-in-silico-de-plataformas-microbianas-em-escala-gen-mica): Glycoprotein metabolism
Organism: Saccharomyces cerevisiae S288C
15 reactions and 15 genes.

1. Mannosyltransferase KTR6 (KTR6), EC 2.4.1.131
   beta-D-mannosyldiacetylchitobiosyldiphosphodolichol_C37H66N2O22P2 + 2 GDP-mannose_C16H25N5O16P2 → 2 GDP_C10H15N5O11P2 + alpha-D-mannosyl-beta-D-mannosyl-diacetylchitobiosyldiphosphodolichol_C53H92N2O27P2  (cytosol)
   Genes: KTR6 [YPL053C]

2. Probable mannosyltransferase KTR4 (KTR4), EC 2.4.1.131
   beta-D-mannosyldiacetylchitobiosyldiphosphodolichol_C37H66N2O22P2 + 2 GDP-mannose_C16H25N5O16P2 → 2 GDP_C10H15N5O11P2 + alpha-D-mannosyl-beta-D-mannosyl-diacetylchitobiosyldiphosphodolichol_C53H92N2O27P2  (cytosol)
   Genes: KTR4 [YBR199W]

3. Probable mannosyltransferase KTR3 (KTR3), EC 2.4.1.131
   beta-D-mannosyldiacetylchitobiosyldiphosphodolichol_C37H66N2O22P2 + 2 GDP-mannose_C16H25N5O16P2 → 2 GDP_C10H15N5O11P2 + alpha-D-mannosyl-beta-D-mannosyl-diacetylchitobiosyldiphosphodolichol_C53H92N2O27P2  (cytosol)
   Genes: KTR3 [YBR205W]

4. Probable mannosyltransferase KTR2 (KTR2), EC 2.4.1.131
   beta-D-mannosyldiacetylchitobiosyldiphosphodolichol_C37H66N2O22P2 + 2 GDP-mannose_C16H25N5O16P2 → 2 GDP_C10H15N5O11P2 + alpha-D-mannosyl-beta-D-mannosyl-diacetylchitobiosyldiphosphodolichol_C53H92N2O27P2  (cytosol)
   Genes: KTR2 [YKR061W]

5. Alpha-1,2 mannosyltransferase KTR1 (KTR1), EC 2.4.1.131
   beta-D-mannosyldiacetylchitobiosyldiphosphodolichol_C37H66N2O22P2 + 2 GDP-mannose_C16H25N5O16P2 → 2 GDP_C10H15N5O11P2 + alpha-D-mannosyl-beta-D-mannosyl-diacetylchitobiosyldiphosphodolichol_C53H92N2O27P2  (cytosol)
   Genes: KTR1 [YOR099W]

6. Glycolipid 2-alpha-mannosyltransferase (KRE2), EC 2.4.1.131
   beta-D-mannosyldiacetylchitobiosyldiphosphodolichol_C37H66N2O22P2 + 2 GDP-mannose_C16H25N5O16P2 → 2 GDP_C10H15N5O11P2 + alpha-D-mannosyl-beta-D-mannosyl-diacetylchitobiosyldiphosphodolichol_C53H92N2O27P2  (cytosol)
   Genes: KRE2 [YDR483W]

7. Probable mannosyltransferase YUR1 (YUR1), EC 2.4.1.131
   beta-D-mannosyldiacetylchitobiosyldiphosphodolichol_C37H66N2O22P2 + 2 GDP-mannose_C16H25N5O16P2 → 2 GDP_C10H15N5O11P2 + alpha-D-mannosyl-beta-D-mannosyl-diacetylchitobiosyldiphosphodolichol_C53H92N2O27P2  (cytosol)
   Genes: YUR1 [YJL139C]

8. Dolichol kinase (SEC59), EC 2.7.1.108
   CTP_C9H16N3O14P3 + dolichol_C15H28O → dolichyl phosphate + CDP_C9H15N3O11P2  (cytosol)
   Genes: SEC59 [YMR013C]

9. Dolichol-phosphate mannosyltransferase (DPM1), EC 2.4.1.83
   dolichyl phosphate + GDP-mannose_C16H25N5O16P2 → dolichyl phosphate D-mannose_C31H55O9P + GDP_C10H15N5O11P2  (cytosol)
   Genes: DPM1 [YPR183W]

10. Dolichyl-phosphate-mannose--protein mannosyltransferase 6 (PMT6), EC 2.4.1.109
   dolichyl phosphate D-mannose_C31H55O9P → mannan_C6H10O5 + dolichyl phosphate  (cytosol)
   Genes: PMT6 [YGR199W]

11. Dolichyl-phosphate-mannose--protein mannosyltransferase 3 (PMT3), EC 2.4.1.109
   dolichyl phosphate D-mannose_C31H55O9P → mannan_C6H10O5 + dolichyl phosphate  (cytosol)
   Genes: PMT3 [YOR321W]

12. Dolichyl-phosphate-mannose--protein mannosyltransferase 2 (PMT2), EC 2.4.1.109
   dolichyl phosphate D-mannose_C31H55O9P → mannan_C6H10O5 + dolichyl phosphate  (cytosol)
   Genes: PMT2 [YAL023C]

13. Dolichyl-phosphate-mannose--protein mannosyltransferase 5 (PMT5), EC 2.4.1.109
   dolichyl phosphate D-mannose_C31H55O9P → mannan_C6H10O5 + dolichyl phosphate  (cytosol)
   Genes: PMT5 [YDL093W]

14. Dolichyl-phosphate-mannose--protein mannosyltransferase 4 (PMT4), EC 2.4.1.109
   dolichyl phosphate D-mannose_C31H55O9P → mannan_C6H10O5 + dolichyl phosphate  (cytosol)
   Genes: PMT4 [YJR143C]

15. Dolichyl-phosphate-mannose--protein mannosyltransferase 1 (PMT1), EC 2.4.1.109
   dolichyl phosphate D-mannose_C31H55O9P → mannan_C6H10O5 + dolichyl phosphate  (cytosol)
   Genes: PMT1 [YDL095W]